beta-Alanine metabolism in Corynebacterium diphtheriae (strain BH8)
Subsystem of Path2Models BMID000000141587, a genome-scale metabolic model of Corynebacterium diphtheriae (strain BH8). It holds 2 reactions and 5 genes.
The model assigns no subsystems; reactions are grouped by the KEGG pathway of their KEGG reaction, so a group may be only a fragment of its pathway. Arrows are two-way because the pipeline did not curate directions.

reaction | equation | compartment | EC | gene rule | PMID
3-Hydroxypropionyl-CoA hydro-lyase | H2O + acryloyl-CoA(4-) ⇌ 3-hydroxypropanoyl-CoA(4-) | intracellular | 4.2.1.116, 4.2.1.17 | CDBH8_0769 | -
(R)-Pantoate:beta-alanine ligase (AMP-forming) | H(+) + diphosphate(3-) + AMP + (R)-pantothenate ⇌ beta-alanine zwitterion + ATP + (R)-pantoate | intracellular | 6.3.2.1 | CDBH8_1959 or CDBH8_2352 or MetaCyc_GHAI_2014_MONOMER or MetaCyc_GHAI_2413_MONOMER | -

Genes: CDBH8_0769, CDBH8_1959, CDBH8_2352, MetaCyc_GHAI_2014_MONOMER, MetaCyc_GHAI_2413_MONOMER